Generated by homology with MetaCyc database (JunGeng/Microbiota-D3): bile acids degradation
Organism: an organism or community that the file does not name
5 reactions and 3 genes.

reaction | equation | compartment | EC | gene rule | PMID
CHOLOYLGLYCINE-HYDROLASE-RXN: glycocholate hydrolase | glycocholate + H2O => cholate + glycine | system | 3.5.1.24 | WP_012743592.1 | -
BADEL6OXRED-RXN: 12alpha-hydroxy-3-oxochol-4,6-dien-24-oyl-CoA 6-reductase | 12alpha-hydroxy-3-oxochol-4,6-dien-24-oyl-CoA + NADH + H+ => 12alpha-hydroxy-3-oxochol-4-en-24-oyl-CoA + NAD+ | system | 1.3.1.114 | WP_012742477.1 or WP_012742594.1 | -
BADEL4OXRED-RXN: 12alpha-hydroxy-3-oxochol-4-en-24-oyl-CoA 4-reductase | 12alpha-hydroxy-3-oxochol-4-en-24-oyl-CoA + NADH + H+ => 12alpha-hydroxy-3-oxocholan-24-oyl-CoA + NAD+ | system | 1.3.1.114 | WP_012742477.1 or WP_012742594.1 | -
RXN-17402: 3-oxochol-4,6-dien-24-oyl-CoA 6-reductase | 3-oxochol-4,6-dien-24-oyl-CoA + NADH + H+ => 3-oxochol-4-en-24-oyl-CoA + NAD+ | system | 1.3.1.114 | WP_012742477.1 or WP_012742594.1 | -
RXN-17403: 3-oxochol-4-en-24-oyl-CoA 4-reductase | 3-oxochol-4-en-24-oyl-CoA + NADH + H+ => 3-oxocholan-24-oyl-CoA + NAD+ | system | 1.3.1.114 | WP_012742477.1 or WP_012742594.1 | -